One subsystem of Path2Models BMID000000140707, a genome-scale metabolic model of Pyrococcus yayanosii (strain CH1 / JCM 16557): 1 reaction and 1 gene.
The model assigns no subsystems; reactions are grouped by the KEGG pathway of their KEGG reaction, so a group may be only a fragment of its pathway. Arrows are two-way because the pipeline did not curate directions.

1. squalene mutase (cyclizing), EC 5.4.99.17
   squalene <=> hop-22(29)-ene  (intracellular)
   Genes: MetaCyc_GHZ0_1083_MONOMER
   KEGG R07322

Subsystem: Sesquiterpenoid and triterpenoid biosynthesis